Microbial metabolism in diverse environments - Chlamydia trachomatis RC-J(s)/122
KEGG pathway ctjs01120
Organism: Chlamydia trachomatis RC-J(s)/122 (Prokaryotes > Bacteria > Chlamydiota > Chlamydia)
Genes are placed on KEGG's reference pathway by orthology. The organism may not use every step.
Only part of this genome's gene assignments is listed here.
Class: Pathway map

[Pentose phosphate pathway (Pentose phosphate cycle) (module M00004, complete in this genome)]
(1) beta-D-Glucose 6-phosphate <=> D-Glucono-1,5-lactone 6-phosphate. beta-D-Glucose 6-phosphate + NADP+ <=> D-Glucono-1,5-lactone 6-phosphate + NADPH + H+ (R02736, EC 1.1.1.363, 1.1.1.49). Catalysed by glucose-6-phosphate 1-dehydrogenase: CTRC122_00975. Alternatively: beta-D-Glucose 6-phosphate + NAD+ <=> D-Glucono-1,5-lactone 6-phosphate + NADH + H+ (R10907, EC 1.1.1.363). Catalysed by glucose-6-phosphate 1-dehydrogenase: CTRC122_00975.
(2) D-Glucono-1,5-lactone 6-phosphate <=> 6-Phospho-D-gluconate. D-Glucono-1,5-lactone 6-phosphate + H2O <=> 6-Phospho-D-gluconate (R02035, EC 3.1.1.31). Catalysed by 6-phosphogluconolactonase: CTRC122_00980.
(3) 6-Phospho-D-gluconate <=> D-Ribulose 5-phosphate. 6-Phospho-D-gluconate + NADP+ <=> D-Ribulose 5-phosphate + CO2 + NADPH + H+ (R01528, EC 1.1.1.44). Catalysed by 6-phosphogluconate dehydrogenase: CTRC122_00330. Alternatively: 6-Phospho-D-gluconate + NAD+ <=> D-Ribulose 5-phosphate + CO2 + NADH + H+ (R10221, EC 1.1.1.343). Catalysed by 6-phosphogluconate dehydrogenase: CTRC122_00330.
(4) D-Ribulose 5-phosphate <=> D-Xylulose 5-phosphate (R01529, EC 5.1.3.1). Catalysed by ribulose-phosphate 3-epimerase: CTRC122_00640.
(5) From the product of step 3: D-Ribulose 5-phosphate <=> D-Ribose 5-phosphate. D-Ribose 5-phosphate <=> D-Ribulose 5-phosphate (R01056, EC 5.3.1.6). Catalysed by ribose 5-phosphate isomerase A: CTRC122_01115.
(6) D-Ribose 5-phosphate + D-Xylulose 5-phosphate <=> Sedoheptulose 7-phosphate + D-Glyceraldehyde 3-phosphate. Sedoheptulose 7-phosphate + D-Glyceraldehyde 3-phosphate <=> D-Ribose 5-phosphate + D-Xylulose 5-phosphate (R01641, EC 2.2.1.1). Catalysed by transketolase: CTRC122_04120.
(7) Sedoheptulose 7-phosphate + D-Glyceraldehyde 3-phosphate <=> D-Erythrose 4-phosphate + D-Fructose 6-phosphate (R08575, EC 2.2.1.2). Catalysed by transaldolase: CTRC122_01625.
(8) D-Erythrose 4-phosphate + D-Xylulose 5-phosphate <=> D-Fructose 6-phosphate + D-Glyceraldehyde 3-phosphate. D-Fructose 6-phosphate + D-Glyceraldehyde 3-phosphate <=> D-Erythrose 4-phosphate + D-Xylulose 5-phosphate (R01067, EC 2.2.1.1). Catalysed by transketolase: CTRC122_04120.
(9) D-Fructose 6-phosphate <=> alpha-D-Glucose 6-phosphate. alpha-D-Glucose 6-phosphate <=> D-Fructose 6-phosphate (R13199, EC 5.3.1.9). Catalysed by glucose-6-phosphate isomerase: pgi (CTRC122_02000).
(10) alpha-D-Glucose 6-phosphate <=> beta-D-Glucose 6-phosphate (R02739, EC 5.3.1.9). Catalysed by glucose-6-phosphate isomerase: pgi.

[Reductive pentose phosphate cycle (Calvin cycle) (module M00165, partly present)]
(1) CO2 + D-Ribulose 1,5-bisphosphate <=> 3-Phospho-D-glycerate. Reaction R00024.
(2) 3-Phospho-D-glycerate <=> 3-Phospho-D-glyceroyl phosphate. ATP + 3-Phospho-D-glycerate <=> ADP + 3-Phospho-D-glyceroyl phosphate (R01512, EC 2.7.2.3). Catalysed by phosphoglycerate kinase: pgk (CTRC122_03715).
(3) 3-Phospho-D-glyceroyl phosphate <=> D-Glyceraldehyde 3-phosphate. D-Glyceraldehyde 3-phosphate + Orthophosphate + NAD+ <=> 3-Phospho-D-glyceroyl phosphate + NADH + H+ (R01061, EC 1.2.1.12). Catalysed by glyceraldehyde 3-phosphate dehydrogenase (phosphorylating): CTRC122_02695.
(4) D-Glyceraldehyde 3-phosphate <=> Glycerone phosphate (R01015, EC 5.3.1.1). Catalysed by triosephosphate isomerase (TIM): tpiA (CTRC122_01720).
(5) D-Glyceraldehyde 3-phosphate + Glycerone phosphate <=> D-Fructose 1,6-bisphosphate. D-Fructose 1,6-bisphosphate <=> Glycerone phosphate + D-Glyceraldehyde 3-phosphate (R01068, EC 4.1.2.13). Catalysed by fructose-bisphosphate aldolase, class I: CTRC122_01125.
(6) D-Fructose 1,6-bisphosphate <=> D-Fructose 6-phosphate. Reaction R00762.
(7) D-Fructose 6-phosphate + D-Glyceraldehyde 3-phosphate <=> D-Erythrose 4-phosphate + D-Xylulose 5-phosphate. Reaction R01067 (CTRC122_04120), as in step 8 of module M00004.
(8) D-Erythrose 4-phosphate + Glycerone phosphate <=> Sedoheptulose 1,7-bisphosphate. Sedoheptulose 1,7-bisphosphate <=> Glycerone phosphate + D-Erythrose 4-phosphate (R01829, EC 4.1.2.13). Catalysed by fructose-bisphosphate aldolase, class I: CTRC122_01125.
(9) From the product of step 7: D-Erythrose 4-phosphate + D-Fructose 6-phosphate <=> Sedoheptulose 7-phosphate + D-Glyceraldehyde 3-phosphate. Reaction R08575 (CTRC122_01625), as in step 7 of module M00004.
(10) From the product of step 8: Sedoheptulose 1,7-bisphosphate <=> Sedoheptulose 7-phosphate. Reaction R01845.
(11) Sedoheptulose 7-phosphate + D-Glyceraldehyde 3-phosphate <=> D-Ribose 5-phosphate + D-Xylulose 5-phosphate. Reaction R01641 (CTRC122_04120), as in step 6 of module M00004.
(12) D-Ribose 5-phosphate <=> D-Ribulose 5-phosphate. Reaction R01056 (CTRC122_01115), as in step 5 of module M00004.
(13) From the product of step 11: D-Xylulose 5-phosphate <=> D-Ribulose 5-phosphate. Reaction R01529 (CTRC122_00640), as in step 4 of module M00004.
(14) D-Ribulose 5-phosphate <=> D-Ribulose 1,5-bisphosphate. Reaction R01523.

[Further reactions]
- Acetyl-CoA <=> Malonyl-CoA. ATP + Acetyl-CoA + HCO3- <=> ADP + Orthophosphate + Malonyl-CoA (R00742, EC 6.4.1.2). Catalysed by acetyl-CoA carboxylase, biotin carboxylase subunit: CTRC122_00655; acetyl-CoA carboxylase carboxyl transferase subunit alpha: CTRC122_01385; acetyl-CoA carboxylase carboxyl transferase subunit beta: CTRC122_01525.
- Succinate <=> Fumarate. Quinone + Succinate <=> Hydroquinone + Fumarate (R02164, EC 1.3.5.1). Catalysed by succinate dehydrogenase flavoprotein subunit: sdhA (CTRC122_03150); succinate dehydrogenase iron-sulfur subunit: sdhB (CTRC122_03145).
- Oxaloacetate <=> (S)-Malate. (S)-Malate + NAD+ <=> Oxaloacetate + NADH + H+ (R00342, EC 1.1.1.37). Catalysed by malate dehydrogenase: CTRC122_01990.
- Succinate <=> Succinyl-CoA. ATP + Succinate + CoA <=> ADP + Orthophosphate + Succinyl-CoA (R00405, EC 6.2.1.5). Catalysed by succinyl-CoA synthetase alpha subunit: CTRC122_04515; succinyl-CoA synthetase beta subunit: sucC (CTRC122_04510).
- Glycine <=> L-Serine. 5,10-Methylenetetrahydrofolate + Glycine + H2O <=> Tetrahydrofolate + L-Serine (R00945, EC 2.1.2.1). Catalysed by glycine hydroxymethyltransferase: CTRC122_02280.
- 2-Phospho-D-glycerate <=> Phosphoenolpyruvate. 2-Phospho-D-glycerate <=> Phosphoenolpyruvate + H2O (R00658, EC 4.2.1.11). Catalysed by enolase 1/2/3: eno (CTRC122_03125).
- 10-Formyltetrahydrofolate <=> 5,10-Methenyltetrahydrofolate. 5,10-Methenyltetrahydrofolate + H2O <=> 10-Formyltetrahydrofolate + H+ (R01655, EC 3.5.4.9). Catalysed by methylenetetrahydrofolate dehydrogenase (NADP+) / methenyltetrahydrofolate cyclohydrolase: CTRC122_00410.
- 5,10-Methenyltetrahydrofolate <=> 5,10-Methylenetetrahydrofolate. 5,10-Methylenetetrahydrofolate + NADP+ <=> 5,10-Methenyltetrahydrofolate + NADPH (R01220, EC 1.5.1.5). Catalysed by methylenetetrahydrofolate dehydrogenase (NADP+) / methenyltetrahydrofolate cyclohydrolase: CTRC122_00410.
- (2R)-3-Sulfolactate <=> 3-Sulfopyruvate. (2R)-3-Sulfolactate + NAD+ <=> 3-Sulfopyruvate + NADH + H+ (R07136, EC 1.1.1.37). Catalysed by malate dehydrogenase: CTRC122_01990.
- L-Aspartate <=> 4-Phospho-L-aspartate. ATP + L-Aspartate <=> ADP + 4-Phospho-L-aspartate (R00480, EC 2.7.2.4). Catalysed by aspartate kinase: CTRC122_01920.
- 4-Phospho-L-aspartate <=> L-Aspartate 4-semialdehyde. L-Aspartate 4-semialdehyde + Orthophosphate + NADP+ <=> 4-Phospho-L-aspartate + NADPH + H+ (R02291, EC 1.2.1.11). Catalysed by aspartate-semialdehyde dehydrogenase: CTRC122_01925.
- D-Fructose 6-phosphate <=> D-Fructose 1,6-bisphosphate. ATP + D-Fructose 6-phosphate <=> ADP + D-Fructose 1,6-bisphosphate (R00756, EC 2.7.1.11). Catalysed by 6-phosphofructokinase 1: CTRC122_01075.
- Sulfite <=> Hydrogen sulfide. Hydrogen sulfide + 3 NADP+ + 3 H2O <=> Sulfite + 3 NADPH + 3 H+ (R00858, EC 1.8.1.2). Catalysed by sulfite reductase (NADPH) flavoprotein alpha-component: CTRC122_02300.
- Pyruvate <=> Phosphoenolpyruvate. ATP + Pyruvate <=> ADP + Phosphoenolpyruvate (R00200, EC 2.7.1.40). Catalysed by pyruvate kinase: CTRC122_01745.
- Pyruvate <=> Acetyl-CoA. Pyruvate + CoA + NAD+ <=> Acetyl-CoA + CO2 + NADH + H+ (R00209, EC 1.2.1.104). Catalysed by pyruvate dehydrogenase E1 component subunit alpha: CTRC122_01280; pyruvate dehydrogenase E1 component subunit beta: CTRC122_01285; dihydrolipoyl dehydrogenase: CTRC122_02965; pyruvate dehydrogenase E2 component (dihydrolipoyllysine-residue acetyltransferase): CTRC122_01290.
- Oxaloacetate <=> Phosphoenolpyruvate. GTP + Oxaloacetate <=> GDP + Phosphoenolpyruvate + CO2 (R00431, EC 4.1.1.32). Catalysed by phosphoenolpyruvate carboxykinase (GTP): CTRC122_03805.
- Oxaloacetate <=> Phosphoenolpyruvate. ITP + Oxaloacetate <=> IDP + Phosphoenolpyruvate + CO2 (R00726, EC 4.1.1.32). Catalysed by phosphoenolpyruvate carboxykinase (GTP): CTRC122_03805.
- 2-Oxoglutarate <=> Succinyl-CoA. 2-Oxoglutarate + CoA + NAD+ <=> Succinyl-CoA + CO2 + NADH + H+ (R08549, EC 1.2.1.105). Catalysed by 2-oxoglutarate dehydrogenase E1 component: sucA (CTRC122_00285); dihydrolipoyl dehydrogenase: CTRC122_02965; 2-oxoglutarate dehydrogenase E2 component (dihydrolipoamide succinyltransferase): CTRC122_00290, CTRC122_02110.
- L-Glutamate <=> L-Glutamyl-tRNA(Glu). tRNA(Glu) + L-Glutamate + ATP <=> L-Glutamyl-tRNA(Glu) + Diphosphate + AMP (R05578, EC 6.1.1.17). Catalysed by glutamyl-tRNA synthetase: gltX (CTRC122_02355).
- L-Glutamyl-tRNA(Glu) <=> (S)-4-Amino-5-oxopentanoate. L-Glutamyl-tRNA(Glu) + NADPH + H+ <=> (S)-4-Amino-5-oxopentanoate + tRNA(Glu) + NADP+ (R04109, EC 1.2.1.70). Catalysed by glutamyl-tRNA reductase: hemA (CTRC122_03535).
- (S)-4-Amino-5-oxopentanoate <=> 5-Aminolevulinate. 5-Aminolevulinate <=> (S)-4-Amino-5-oxopentanoate (R02272, EC 5.4.3.8). Catalysed by glutamate-1-semialdehyde 2,1-aminomutase: CTRC122_01100.
- 5-Aminolevulinate <=> Porphobilinogen. 2 5-Aminolevulinate <=> Porphobilinogen + 2 H2O (R00036, EC 4.2.1.24). Catalysed by porphobilinogen synthase: CTRC122_03375.
- Porphobilinogen <=> Hydroxymethylbilane. 4 Porphobilinogen + H2O <=> Hydroxymethylbilane + 4 Ammonia (R00084, EC 2.5.1.61). Catalysed by hydroxymethylbilane synthase: CTRC122_01555.
- Hydroxymethylbilane <=> Uroporphyrinogen III. Hydroxymethylbilane <=> Uroporphyrinogen III + H2O (R03165, EC 4.2.1.75). Catalysed by uroporphyrinogen-III synthase: hemD (CTRC122_02290).
- D-Fructose 6-phosphate <=> D-Fructose 1,6-bisphosphate. Diphosphate + D-Fructose 6-phosphate <=> Orthophosphate + D-Fructose 1,6-bisphosphate (R00764, EC 2.7.1.90). Catalysed by diphosphate-dependent phosphofructokinase: CTRC122_01085.
- L-Serine <=> 5,10-Methylenetetrahydromethanopterin. L-Serine + 5,6,7,8-Tetrahydromethanopterin <=> 5,10-Methylenetetrahydromethanopterin + Glycine + H2O (R09099, EC 2.1.2.1). Catalysed by glycine hydroxymethyltransferase: CTRC122_02280.
- 2-Phospho-D-glycerate <=> 3-Phospho-D-glycerate (R01518, EC 5.4.2.11). Catalysed by 2,3-bisphosphoglycerate-dependent phosphoglycerate mutase: CTRC122_03865.
- alpha-D-Glucose 6-phosphate <=> beta-D-Fructose 6-phosphate (R02740, EC 5.3.1.9). Catalysed by glucose-6-phosphate isomerase: pgi.
- 4-Hydroxybenzoate <=> Phenol. 4-Hydroxybenzoate <=> Phenol + CO2 (R01238, EC 4.1.1.61). Catalysed by flavin prenyltransferase: CTRC122_01150; 4-hydroxybenzoate decarboxylase subunit C: CTRC122_00440.
- L-Aspartate 4-semialdehyde <=> (2S,4S)-4-Hydroxy-2,3,4,5-tetrahydrodipicolinate. L-Aspartate 4-semialdehyde + Pyruvate <=> (2S,4S)-4-Hydroxy-2,3,4,5-tetrahydrodipicolinate + H2O (R10147, EC 4.3.3.7). Catalysed by 4-hydroxy-tetrahydrodipicolinate synthase: CTRC122_01915.
- 3'-Phosphoadenylyl sulfate <=> Adenylyl sulfate. 3'-Phosphoadenylyl sulfate + H2O <=> Adenylyl sulfate + Orthophosphate (R00508, EC 3.1.3.7). Catalysed by 3'(2'), 5'-bisphosphate nucleotidase: CTRC122_04245.
- D-Fructose 1-phosphate <=> Glycerone phosphate. D-Fructose 1-phosphate <=> Glycerone phosphate + D-Glyceraldehyde (R02568, EC 4.1.2.13). Catalysed by fructose-bisphosphate aldolase, class I: CTRC122_01125.
- LL-2,6-Diaminoheptanedioate <=> meso-2,6-Diaminoheptanedioate (R02735, EC 5.1.1.7). Catalysed by diaminopimelate epimerase: dapF (CTRC122_02270).
- 2,3,4,5-Tetrahydrodipicolinate <=> (2S,4S)-4-Hydroxy-2,3,4,5-tetrahydrodipicolinate. 2,3,4,5-Tetrahydrodipicolinate + NAD+ + H2O <=> (2S,4S)-4-Hydroxy-2,3,4,5-tetrahydrodipicolinate + NADH + H+ (R04198, EC 1.17.1.8). Catalysed by 4-hydroxy-tetrahydrodipicolinate reductase: CTRC122_01930.
- 2,3,4,5-Tetrahydrodipicolinate <=> (2S,4S)-4-Hydroxy-2,3,4,5-tetrahydrodipicolinate. 2,3,4,5-Tetrahydrodipicolinate + NADP+ + H2O <=> (2S,4S)-4-Hydroxy-2,3,4,5-tetrahydrodipicolinate + NADPH + H+ (R04199, EC 1.17.1.8). Catalysed by 4-hydroxy-tetrahydrodipicolinate reductase: CTRC122_01930.

[Modules complete in this genome]
- Pentose phosphate pathway (Pentose phosphate cycle) (M00004)
- Pentose phosphate pathway, oxidative phase, glucose-6P => ribulose-5P (M00006)
- Pentose phosphate pathway, non-oxidative phase, fructose-6P => ribose-5P (M00007)
